A KEGG organism pathway
Organism: Mycoplasmopsis bovis PG45 (Prokaryotes > Bacteria > Mycoplasmatota > Mycoplasmopsis)
Genes are placed on KEGG's reference pathway by orthology. The organism may not use every step.

Reaction sequence 1 (genes listed for only part of it)
(1) Tetrahydrofolate <=> 5,10-Methylenetetrahydrofolate. 5,10-Methylenetetrahydrofolate + Glycine + H2O <=> Tetrahydrofolate + L-Serine (R00945, EC 2.1.2.1). Catalysed by glycine hydroxymethyltransferase: glyA (MBOVPG45_0079).
(2) 5,10-Methylenetetrahydrofolate <=> 5,10-Methenyltetrahydrofolate. 5,10-Methylenetetrahydrofolate + NADP+ <=> 5,10-Methenyltetrahydrofolate + NADPH (R01220, EC 1.5.1.5). Catalysed by methylenetetrahydrofolate dehydrogenase (NADP+) / methenyltetrahydrofolate cyclohydrolase: folD (MBOVPG45_0152).
(3) 5,10-Methenyltetrahydrofolate <=> 10-Formyltetrahydrofolate. 5,10-Methenyltetrahydrofolate + H2O <=> 10-Formyltetrahydrofolate + H+ (R01655, EC 3.5.4.9). Catalysed by methylenetetrahydrofolate dehydrogenase (NADP+) / methenyltetrahydrofolate cyclohydrolase: folD.
(4) 10-Formyltetrahydrofolate <=> Tetrahydrofolate. Reaction R00943. No gene is listed for this step.

Further reactions
L-Methionine => S-Adenosyl-L-methionine. Orthophosphate + Diphosphate + S-Adenosyl-L-methionine <=> ATP + L-Methionine + H2O (R00177, EC 2.5.1.6). Catalysed by S-adenosylmethionine synthetase: metK (MBOVPG45_0227).
Folinic acid => 5,10-Methenyltetrahydrofolate. ATP + Folinic acid + H+ <=> ADP + Orthophosphate + 5,10-Methenyltetrahydrofolate (R02301, EC 6.3.3.2). Catalysed by 5-formyltetrahydrofolate cyclo-ligase: MBOVPG45_0233.

Other genes on the map
pdhD (MBOVPG45_0108): pyruvate dehydrogenase complex, E3 component, dihydrolipoamide dehydrogenase [K00382; EC 1.8.1.4]

Name of this pathway: One carbon pool by folate - Mycoplasmopsis bovis PG45
KEGG pathway mbv00670
Class: Metabolism > Metabolism of cofactors and vitamins
